One subsystem of AGORA 1.03 Staphylococcus xylosus NJ, a genome-scale metabolic model of Staphylococcus xylosus NJ: 10 reactions and 12 genes.

1. 1-pyrroline-5-carboxylate dehydrogenase, EC 1.2.1.88, 1.5.1.12
   1-Pyrroline-5-carboxylate + 2 H2O + NAD+ => L-glutamate(1-) + H+ + NADH  (cytosol)
   Genes: g.31520.CDS.1063

2. 4-aminobutyrate transaminase
   4-Aminobutanoate + 2-Oxoglutarate <=> L-glutamate(1-) + Succinic semialdehyde  (cytosol)
   Genes: g.31520.CDS.1841

3. Glutamine Synthetase, EC 6.3.1.2
   ATP + L-glutamate(1-) + Ammonium => ADP + L-glutamine + H+ + phosphate  (cytosol)
   Genes: 1262650.3.peg.2376

4. L-Glutamate:NADP+ oxidoreductase (transaminating)
   2 L-glutamate(1-) + NADP+ <=> 2-Oxoglutarate + L-glutamine + H+ + NADPH  (cytosol)
   Genes: (g.31520.CDS.1252) and (g.31520.CDS.1367)

5. D-alanine transaminase, EC 2.6.1.21
   2-Oxoglutarate + D-alanine <=> D-Glutamate + pyruvate  (cytosol)
   Genes: g.31520.CDS.767

6. glutamate racemase, EC 5.1.1.3
   D-Glutamate <=> L-glutamate(1-)  (cytosol)
   Genes: 1262650.3.peg.2217

7. Glutamate Decarboxylase, EC 4.1.1.15
   L-glutamate(1-) + H+ => 4-Aminobutanoate + CO2  (cytosol)
   Genes: g.31520.CDS.113

8. glutamate dehydrogenase (NAD), EC 1.4.1.2, 1.4.1.3, 1.4.1.4
   L-glutamate(1-) + H2O + NAD+ => 2-Oxoglutarate + H+ + NADH + Ammonium  (cytosol)
   Genes: 1262650.3.peg.349 or 1262650.3.peg.993

9. glutamate synthase (NADPH), EC 1.4.1.13
   2-Oxoglutarate + L-glutamine + H+ + NADPH => 2 L-glutamate(1-) + NADP+  (cytosol)
   Genes: 1262650.3.peg.1306 or 1262650.3.peg.1307

10. 1-pyrroline-5-carboxylate dehydrogenase, EC 1.2.1.88, 1.5.1.12
   L-Glutamate 5-semialdehyde + H2O + NAD+ => L-glutamate(1-) + 2 H+ + NADH  (cytosol)
   Genes: g.31520.CDS.1063

Genes: g.31520.CDS.1841, g.31520.CDS.767, 1262650.3.peg.2376, g.31520.CDS.113, 1262650.3.peg.349, 1262650.3.peg.993, g.31520.CDS.1252, g.31520.CDS.1367, 1262650.3.peg.2217, 1262650.3.peg.1306, 1262650.3.peg.1307, g.31520.CDS.1063

Subsystem: Glutamate metabolism